Cardiolipin Biosynthesis CL(15:0/i-16:0/i-17:0/18:2(9Z,11Z)) (SMP0205293)

Organism: Homo sapiens
Category: Metabolite Pathway / Metabolic

Description
Cardiolipin (CL) is an important component of the inner mitochondrial membrane where it constitutes about 20% of the total lipid composition. It is essential for the optimal function of numerous enzymes that are involved in mitochondrial energy metabolism (Wikipedia). Cardiolipin biosynthesis occurs mainly in the mitochondria, but there also exists an alternative synthesis route for CDP-diacylglycerol that takes place in the endoplasmic reticulum. This second route may supplement this pathway. All membrane-localized enzymes are coloured dark green in the image. First, dihydroxyacetone phosphate (or glycerone phosphate) from glycolysis is used by the cytosolic enzyme glycerol-3-phosphate dehydrogenase [NAD(+)] to synthesize sn-glycerol 3-phosphate. Second, the mitochondrial outer membrane enzyme glycerol-3-phosphate acyltransferase esterifies an acyl-group to the sn-1 position of sn-glycerol 3-phosphate to form 1-acyl-sn-glycerol 3-phosphate (lysophosphatidic acid or LPA). Third, the enzyme 1-acyl-sn-glycerol-3-phosphate acyltransferase converts LPA into phosphatidic acid (PA or 1,2-diacyl-sn-glycerol 3-phosphate) by esterifying an acyl-group to the sn-2 position of the glycerol backbone. PA is then transferred to the inner mitochondrial membrane to continue cardiolipin synthesis. Fourth, magnesium-dependent phosphatidate cytidylyltransferase catalyzes the conversion of PA into CDP-diacylglycerol. Fifth, CDP-diacylglycerol--glycerol-3-phosphate 3-phosphatidyltransferase synthesizes phosphatidylglycerophosphate (PGP). Sixth, phosphatidylglycerophosphatase and protein-tyrosine phosphatase dephosphorylates PGP to form phosphatidylglycerol (PG). Last, cardiolipin synthase catalyzes the synthesis of cardiolipin by transferring a phosphatidyl group from a second CDP-diacylglycerol to PG. It requires a divalent metal cation cofactor.

Reactions among these elements
1. Dihydroxyacetone phosphate + NADH => Glycerol 3-phosphate + NAD; catalyst: Glycerol-3-phosphate dehydrogenase [NAD(+)], cytoplasmic (GPD1)
2. Pentadecanoyl-CoA + Glycerol 3-phosphate => Coenzyme A + LysoPA(15:0/0:0); catalyst: Glycerol-3-phosphate acyltransferase (GPAM), glycerol-3-phosphate acyltransferase

Proteins
Glycerol-3-phosphate dehydrogenase [NAD(+)], cytoplasmic (GPD1, P21695); 1-Acyl-sn-glycerol-3-phosphate acyltransferase epsilon (AGPAT5, Q9NUQ2); Phosphatidate cytidylyltransferase 2 (CDS2, O95674); CDP-diacylglycerol--glycerol-3-phosphate 3-phosphatidyltransferase, mitochondrial (PGS1, Q32NB8); Phosphatidylglycerophosphatase and protein-tyrosine phosphatase 1 (PTPMT1, Q8WUK0); Cardiolipin synthase (CRLS1, Q9UJA2); Glycerol-3-phosphate acyltransferase

Genes in the diagram
GPAM

Metabolites
CDP-DG(i-17:0/18:2(9Z,11Z)); Coenzyme A; Cytidine monophosphate; Cytidine triphosphate; Dihydroxyacetone phosphate; Glycerol 3-phosphate; Hydrogen Ion; Isohexadecanoyl-CoA; LysoPA(15:0/0:0); NAD; NADH; Pentadecanoyl-CoA; PG(16:0/16:0); Phosphate; Pyrophosphate; Water

References
PMID 16678169, PMID 21173190, PMID 22409430, PMID 16460752, PMID 24549054, PMID 7772607, PMID 14702039, PMID 17974005